One subsystem of EMBL GEMs Sinorhizobium fredii HH103, a genome-scale metabolic model of Sinorhizobium fredii HH103: 6 reactions and 5 genes.
The model file names no subsystems; reactions are grouped by the subsystem or pathway that their identifiers have in BiGG, VMH, KEGG or MetaCyc, so a group may be only a fragment of its pathway.

reaction | equation | compartment | EC | gene rule | PMID
Fatty acid  CoA ligase  hexadecanoate | ATP + CoA + Hexadecanoate (n-C16:0) → AMP + Palmitoyl-CoA (n-C16:0CoA) + Diphosphate | cytosol | 6.2.1.3 | WP_014328292.1 or WP_014330621.1 or WP_014332582.1 or WP_014857841.1 or WP_041409309.1 | -
Fatty acid  CoA ligase  hexadecenoate | ATP + CoA + Hexadecenoate (n-C16:1) → AMP + Hexadecenoyl-CoA (n-C16:1CoA) + Diphosphate | cytosol | - | WP_014328292.1 or WP_014330621.1 or WP_014332582.1 or WP_014857841.1 or WP_041409309.1 | -
Fatty acid  CoA ligase  octadecanoate | ATP + CoA + Octadecanoate (n-C18:0) → AMP + Diphosphate + Stearoyl-CoA (n-C18:0CoA) | cytosol | 6.2.1.3 | WP_014857841.1 | -
Fatty acid  CoA ligase  octadecenoate | ATP + CoA + Octadecenoate (n-C18:1) → AMP + Octadecenoyl-CoA (n-C18:1CoA) + Diphosphate | cytosol | - | WP_014328292.1 or WP_014330621.1 or WP_014332582.1 or WP_014857841.1 or WP_041409309.1 | -
Fatty-acid--CoA ligase | ATP + CoA + Arachidic acid → AMP + Diphosphate + Arachidyl coenzyme A | cytosol | - | WP_014857841.1 | -
Fatty-acid--CoA ligase (octanoate) | ATP + CoA + Octanoate (n-C8:0) → AMP + Octanoyl-CoA (n-C8:0CoA) + Diphosphate | cytosol | 6.2.1.3 | WP_014857841.1 | -

Genes: WP_014328292.1, WP_014330621.1, WP_014332582.1, WP_014857841.1, WP_041409309.1

Subsystem: Fatty acid activation